Bile acid metabolism in Escherichia coli 174750
Subsystem of AGORA2 Escherichia coli 174750, a genome-scale metabolic model of Escherichia coli 174750, version 2.01. It holds 6 reactions and 2 genes.

1. 7-alpha-hydroxysteroid dehydrogenase
   Cholate + NAD+ ⇌ 3alpha,12alpha-Dihydroxy-7-oxo-5beta-cholanate + H+ + NADH  (cytosol)

2. 7-alpha hydroxysteroid dehydrogenase, NAD+ dependent, cholate specific, periplasmatic
   Cholate [periplasm] + NAD+ [cytosol] ⇌ 3alpha,12alpha-Dihydroxy-7-oxo-5beta-cholanate [periplasm] + H+ [cytosol] + NADH [cytosol]

3. 7-alpha hydroxysteroid dehydrogenase, NAD+ dependent, chenodeoxycholate specific, periplasmatic
   chenodeoxycholate [periplasm] + NAD+ [cytosol] ⇌ 7-Dehydrochenodeoxycholate [periplasm] + H+ [cytosol] + NADH [cytosol]

4. Glycodeoxycholate hydrolysis by bile salt hydrolase (EC 3.5.1.24), periplasmatic
   Glycodeoxycholic Acid + H2O → deoxycholic acid + Glycine + H+  (periplasm)

5. rxn03289
   3alpha,7alpha,12alpha,24-Tetrahydroxy-5beta-cholestanoyl-CoA + NAD+ ⇌ 3alpha,7alpha,12alpha-trihydroxy-24-oxo-5beta-cholestan-26-oyl-CoA(4-) + H+ + NADH  (cytosol)
   Genes: EC174750_RS10820 or EC174750_RS02150

6. Taurodeoxycholate hydrolysis by bile salt hydrolase (EC 3.5.1.24), periplasmatic
   H2O + Taurodeoxycholic acid → deoxycholic acid + Taurine  (periplasm)